53443.0 (lanl/friendlyNets): Pyrimidine metabolism
Organism: Blautia hydrogenotrophica
51 reactions and 38 genes.
The model file names no subsystems; reactions are grouped by the subsystem or pathway that their identifiers have in BiGG, VMH, KEGG or MetaCyc, so a group may be only a fragment of its pathway.

1. ATP:CMP phosphotransferase (rxn00364_c0), EC 2.7.4.14, 2.7.4.25
   ATP + CMP + H+ <-> ADP + CDP  (cytosol)
   Genes: WP_005948657.1 or WP_040350365.1 or WP_005945824.1 or WP_005950970.1

2. 2'-Deoxycytidine diphosphate:oxidized-thioredoxin 2'-oxidoreductase (rxn06076_c0), EC 1.17.4.1
   CDP + trdrd -> H2O + dCDP + trdox  (cytosol)

3. ATP:dCMP phosphotransferase (rxn01219_c0), EC 2.7.4.14, 2.7.4.25
   dCMP + ATP + H+ <-> dCDP + ADP  (cytosol)
   Genes: WP_005948657.1 or WP_040350365.1 or WP_005945824.1 or WP_005950970.1

4. dCTP:cytidine 5'-phosphotransferase (rxn01705_c0), EC 2.7.1.48
   dCTP + Cytidine <-> CMP + H+ + dCDP  (cytosol)
   Genes: WP_005951012.1

5. dCTP:uridine 5'-phosphotransferase (rxn01674_c0), EC 2.7.1.48
   Uridine + dCTP <-> H+ + UMP + dCDP  (cytosol)
   Genes: WP_005951012.1

6. dATP:uridine 5'-phosphotransferase (rxn01129_c0), EC 2.7.1.48
   dATP + Uridine <-> dADP + H+ + UMP  (cytosol)
   Genes: WP_005951012.1

7. Uridine 5'-monophosphate phosphohydrolase (rxn00708_c0), EC 3.1.3.5
   H2O + UMP -> Phosphate + Uridine  (cytosol)
   Genes: WP_005949022.1 or WP_005945151.1 or WP_005946482.1

8. dTTP:uridine 5'-phosphotransferase (rxn01516_c0), EC 2.7.1.48
   Uridine + TTP -> H+ + UMP + dTDP  (cytosol)
   Genes: WP_005951012.1

9. dGTP:uridine 5'-phosphotransferase (rxn01370_c0), EC 2.7.1.48
   dGTP + Uridine <-> H+ + UMP + dGDP  (cytosol)
   Genes: WP_005951012.1

10. ATP:UMP phosphotransferase (rxn00119_c0), EC 2.7.4.14, 2.7.4.22, 2.7.4.4
   ATP + H+ + UMP <-> ADP + UDP  (cytosol)
   Genes: WP_005950976.1

11. dUTP:uridine 5'-phosphotransferase (rxn01679_c0), EC 2.7.1.48
   Uridine + dUTP <-> H+ + UMP + dUDP  (cytosol)
   Genes: WP_005951012.1

12. dUTP:cytidine 5'-phosphotransferase (rxn01706_c0), EC 2.7.1.48
   dUTP + Cytidine <-> dUDP + CMP + H+  (cytosol)
   Genes: WP_005951012.1

13. dGTP:cytidine 5'-phosphotransferase (rxn01510_c0), EC 2.7.1.48
   dGTP + Cytidine <-> CMP + H+ + dGDP  (cytosol)
   Genes: WP_005951012.1

14. ATP:dTDP phosphotransferase (rxn01512_c0), EC 2.7.4.6
   ATP + dTDP -> ADP + TTP  (cytosol)

15. dTTP:cytidine 5'-phosphotransferase (rxn01515_c0), EC 2.7.1.48
   TTP + Cytidine -> CMP + H+ + dTDP  (cytosol)
   Genes: WP_005951012.1

16. UTP:uridine 5'-phosphotransferase (rxn00712_c0), EC 2.7.1.48
   UTP + Uridine -> UDP + H+ + UMP  (cytosol)
   Genes: WP_005951012.1

17. Uridine:phosphate alpha-D-ribosyltransferase (rxn01366_c0), EC 2.4.2.2, 2.4.2.3
   Phosphate + Uridine <-> Uracil + Ribose 1-phosphate  (cytosol)
   Genes: WP_005947495.1 or WP_005949125.1

18. UMP:diphosphate phospho-alpha-D-ribosyltransferase (rxn00711_c0), EC 2.4.2.9
   Uracil + PRPP -> PPi + H+ + UMP  (cytosol)
   Genes: WP_021845925.1

19. deoxyuridine:orthophosphate 2-deoxy-D-ribosyltransferase (rxn01799_c0), EC 2.4.2.1, 2.4.2.23, 2.4.2.3
   Phosphate + Deoxyuridine <-> Uracil + deoxyribose-1-phosphate  (cytosol)
   Genes: WP_040350742.1

20. dATP:cytidine 5'-phosphotransferase (rxn01128_c0), EC 2.7.1.48
   dATP + Cytidine <-> CMP + H+ + dADP  (cytosol)
   Genes: WP_005951012.1

21. NADPH:oxidized-thioredoxin oxidoreductase (rxn05289_c0), EC 1.6.4.5, 1.8.1.9
   NADPH + H+ + trdox <-> NADP + trdrd  (cytosol)
   Genes: WP_005950223.1 or WP_005946614.1

22. 2'-Deoxyuridine 5'-triphosphate:oxydized-thioredoxin 2'-oxidoreductase (rxn05235_c0), EC 1.17.4.2
   trdrd + CTP -> trdox + H2O + dCTP  (cytosol)
   Genes: WP_005947181.1 or WP_055166428.1

23. 2'-Deoxyuridine 5'-triphosphate:oxydized-thioredoxin 2'-oxidoreductase (rxn05236_c0), EC 1.17.4.2
   UTP + trdrd -> H2O + dUTP + trdox  (cytosol)
   Genes: WP_005947181.1 or WP_055166428.1

24. dUTP nucleotidohydrolase (rxn01519_c0), EC 3.6.1.19, 3.6.1.23
   H2O + dUTP -> PPi + 2 H+ + dUMP  (cytosol)
   Genes: WP_005946543.1

25. 2'-Deoxyuridine 5'-monophosphate phosphohydrolase (rxn01521_c0), EC 3.1.3.5
   H2O + dUMP -> Phosphate + Deoxyuridine  (cytosol)
   Genes: WP_005945151.1 or WP_005945151.1 or WP_005949022.1 or WP_005946482.1

26. ATP:deoxyuridine 5'-phosphotransferase (rxn01518_c0), EC 2.7.1.21
   ATP + Deoxyuridine -> ADP + H+ + dUMP  (cytosol)

27. 5,10-Methylenetetrahydrofolate:dUMP C-methyltransferase (rxn01520_c0), EC 2.1.1.45
   5-10-Methylenetetrahydrofolate + dUMP -> dTMP + Dihydrofolate  (cytosol)
   Genes: WP_021846005.1

28. Thymidylate 5'-phosphohydrolase (rxn01145_c0), EC 3.1.3.35, 3.1.3.5
   dTMP + H2O -> Thymidine + Phosphate  (cytosol)
   Genes: WP_005946482.1 or WP_005949022.1 or WP_005945151.1

29. ATP:dTMP phosphotransferase (rxn01513_c0), EC 2.7.4.12, 2.7.4.13, 2.7.4.9
   ATP + H+ + dTMP -> ADP + dTDP  (cytosol)

30. ATP:CDP phosphotransferase (rxn00409_c0), EC 2.7.4.6
   ATP + CDP -> ADP + CTP  (cytosol)

31. CTP diphosphohydrolase (diphosphate-forming) (rxn00367_c0), EC 3.6.1.-, 3.6.1.65, 3.6.1.8
   H2O + CTP -> PPi + CMP + 2 H+  (cytosol)
   Genes: WP_040350675.1

32. 2'-Deoxycytidine 5'-monophosphate phosphohydrolase (rxn01218_c0), EC 3.1.3.-, 3.1.3.5
   H2O + dCMP -> Deoxycytidine + Phosphate  (cytosol)
   Genes: WP_005946482.1 or WP_005949022.1 or WP_005945151.1

33. Deoxycytidine aminohydrolase (rxn01800_c0), EC 3.5.4.14, 3.5.4.5
   H2O + H+ + Deoxycytidine -> Deoxyuridine + NH3  (cytosol)
   Genes: WP_005949127.1

34. dCMP aminohydrolase (rxn01217_c0), EC 3.5.4.12
   H2O + H+ + dCMP -> dUMP + NH3  (cytosol)
   Genes: WP_005949063.1

35. (S)-Dihydroorotate amidohydrolase (rxn01465_c0), EC 3.5.2.3
   S-Dihydroorotate + H2O <-> N-Carbamoyl-L-aspartate + H+  (cytosol)
   Genes: WP_005949625.1 or WP_005949796.1

36. Cytidine-5'-monophosphate phosphohydrolase (rxn00363_c0), EC 3.1.3.5, 3.1.3.91
   H2O + CMP -> Phosphate + Cytidine  (cytosol)
   Genes: WP_005946482.1 or WP_005949022.1 or WP_005945151.1

37. Cytidine aminohydrolase (rxn01368_c0), EC 3.5.4.5
   H2O + H+ + Cytidine -> NH3 + Uridine  (cytosol)
   Genes: WP_005949127.1

38. P1,P4-bis(5'-uridyl)-tetraphosphate uridylohydrolase (rxn00714_c0), EC 3.6.1.17
   UppppU + H2O -> UTP + H+ + UMP  (cytosol)
   Genes: WP_005946893.1

39. Uridine triphosphate pyrophosphohydrolase (rxn00463_c0), EC 3.6.1.19, 3.6.1.8
   H2O + UTP -> PPi + 2 H+ + UMP  (cytosol)
   Genes: WP_040350675.1

40. UTP:L-glutamine amido-ligase (ADP-forming) (rxn00412_c0), EC 6.3.4.2
   H2O + ATP + L-Glutamine + UTP -> ADP + Phosphate + L-Glutamate + CTP + 2 H+  (cytosol)
   Genes: WP_005946196.1 or WP_005946454.1

41. UTP:ammonia ligase(ADP-forming) (rxn00410_c0), EC 6.3.4.2
   ATP + NH3 + UTP -> ADP + Phosphate + CTP + 2 H+  (cytosol)
   Genes: WP_005946196.1 or WP_005946454.1

42. hydrogen-carbonate:L-glutamine amido-ligase (ADP-forming, carbamate-phosphorylating) (rxn00414_c0), EC 6.3.5.5
   H2O + 2 ATP + L-Glutamine + H2CO3 -> 2 ADP + Phosphate + L-Glutamate + 2 H+ + Carbamoylphosphate  (cytosol)
   Genes: (WP_005950037.1 or WP_040350403.1) and WP_005950035.1

43. Carbamoyl-phosphate:L-aspartate carbamoyltransferase (rxn01018_c0), EC 2.1.3.2
   L-Aspartate + Carbamoylphosphate -> Phosphate + H+ + N-Carbamoyl-L-aspartate  (cytosol)
   Genes: WP_005946473.1 or WP_040350311.1

44. (S)-dihydroorotate:NAD+ oxidoreductase (rxn01361_c0), EC 1.3.1.14, 1.3.3.2
   NAD + S-Dihydroorotate <-> NADH + H+ + Orotate  (cytosol)
   Genes: WP_005949803.1 or WP_021845361.1

45. Orotidine-5'-phosphate:diphosphate phospho-alpha-D-ribosyl-transferase (rxn01362_c0), EC 2.4.2.10
   Orotate + PRPP -> PPi + H+ + Orotidylic acid  (cytosol)
   Genes: WP_021845359.1

46. orotidine-5'-phosphate carboxy-lyase (UMP-forming) (rxn00710_c0), EC 4.1.1.23
   Orotidylic acid + H+ -> UMP + CO2  (cytosol)
   Genes: WP_005949798.1

47. 5,6-Dihydrouracil amidohydrolase (rxn01626_c0), EC 3.5.2.2
   Hydrouracil + H2O -> H+ + 3-Ureidopropanoate  (cytosol)
   Genes: WP_021844721.1

48. N-Carbamoyl-beta-alanine amidohydrolase (rxn00654_c0), EC 3.5.1.6
   H2O + 3-Ureidopropanoate + 2 H+ -> NH3 + beta-Alanine + CO2  (cytosol)
   Genes: WP_005946119.1

49. 5,6-Dihydrothymine amidohydrolase (rxn02190_c0), EC 3.5.2.2
   Dihydrothymine + H2O -> H+ + 3-Ureidoisobutyrate  (cytosol)
   Genes: WP_021844721.1

50. 3-Ureidoisobutyrate amidohydrolase (rxn03188_c0), EC 3.5.1.6
   3-Ureidoisobutyrate + H2O + 2 H+ -> 3-Aminoisobutanoate + CO2 + NH3  (cytosol)
   Genes: WP_005946119.1

51. ATP:UDP phosphotransferase (rxn00117_c0), EC 2.7.4.6
   ATP + UDP -> ADP + UTP  (cytosol)